bin3.mdl (vicru93/Community-scale-metabolic-modelling-in-AD): One carbon pool by folate
Organism: an organism or community that the file does not name
5 reactions and 3 genes.
The model file names no subsystems; reactions are grouped by the subsystem or pathway that their identifiers have in BiGG, VMH, KEGG or MetaCyc, so a group may be only a fragment of its pathway.

reaction | equation | compartment | EC | gene rule | PMID
rxn00910_c0: 5-methyltetrahydrofolate:NADP+ oxidoreductase | NADP + 5-Methyltetrahydrofolate => NADPH + H+ + 5-10-Methylenetetrahydrofolate | cytosol | 1.5.1.20 | - | -
rxn00907_c0: 5,10-methylenetetrahydrofolate:NADP+ oxidoreductase | NADP + 5-10-Methylenetetrahydrofolate <=> NADPH + 5-10-Methenyltetrahydrofolate | cytosol | 1.5.1.5 | bin3.fa_assembly.RAST.CDS.329 | -
rxn01211_c0: 5,10-Methenyltetrahydrofolate 5-hydrolase(decyclizing) | H2O + 5-10-Methenyltetrahydrofolate <=> H+ + 10-Formyltetrahydrofolate | cytosol | 3.5.4.9 | bin3.fa_assembly.RAST.CDS.329 | -
rxn01652_c0: S-Aminomethyldihydrolipoylprotein:(6S)-tetrahydrofolate aminomethyltransferase (ammonia-forming) | H2O + 5-10-Methenyltetrahydrofolate <=> H+ + 5-Formyltetrahydrofolate | cytosol | 2.1.2.10 | bin3.fa_assembly.RAST.CDS.330 and bin3.fa_assembly.RAST.CDS.330_mRNA | -
rxn14120_c0: 5,6,7,8-Tetrahydrofolate:NAD+ oxidoreductase | Folate + 2 NADH + 2 H+ => 2 NAD + Tetrahydrofolate | cytosol | 1.5.1.3 | - | -

Genes: bin3.fa_assembly.RAST.CDS.329, bin3.fa_assembly.RAST.CDS.330, bin3.fa_assembly.RAST.CDS.330_mRNA